KBase model GCF_000185965.1: Valine, leucine and isoleucine biosynthesis
Organism: Pseudoxanthomonas suwonensis 11-1
9 reactions and 8 genes.
The model file names no subsystems; reactions are grouped by the subsystem or pathway that their identifiers have in BiGG, VMH, KEGG or MetaCyc, so a group may be only a fragment of its pathway.

1. acetyl-CoA:3-methyl-2-oxobutanoate C-acetyltransferase (thioester-hydrolysing, carboxymethyl-forming) (rxn00902_c0), EC 2.3.3.13, 4.1.3.12
   H2O + Acetyl-CoA + 3-Methyl-2-oxobutanoate → CoA + H+ + 2-Isopropylmalate  (cytosol)
   Genes: PSESU_RS02190

2. 2-Isopropylmalate hydro-lyase (rxn02789_c0), EC 4.2.1.33
   2-Isopropylmalate ⇌ H2O + 2-Isopropylmaleate  (cytosol)
   Genes: PSESU_RS02170 or PSESU_RS02165 or (PSESU_RS02170 and PSESU_RS02165)

3. 3-Isopropylmalate hydro-lyase (rxn02811_c0), EC 4.2.1.33
   3-Isopropylmalate ⇌ H2O + 2-Isopropylmaleate  (cytosol)
   Genes: PSESU_RS02170 or PSESU_RS02165 or (PSESU_RS02170 and PSESU_RS02165)

4. (S)-2-Aceto-2-hydroxybutanoate:NADP+ oxidoreductase (isomerizing) (rxn03436_c0), EC 1.1.1.86, 5.4.99.3
   2-Aceto-2-hydroxybutanoate ⇌ (R)-3-Hydroxy-3-methyl-2-oxopentanoate  (cytosol)
   Genes: PSESU_RS02210

5. (R)-2,3-Dihydroxy-3-methylpentanoate:NADP+ oxidoreductase (isomerizing) (rxn03435_c0), EC 1.1.1.86
   NADP + 2,3-Dihydroxy-3-methylvalerate ⇌ NADPH + H+ + (R)-3-Hydroxy-3-methyl-2-oxopentanoate  (cytosol)
   Genes: PSESU_RS02210

6. 3-Isopropylmalate:NAD+ oxidoreductase (rxn03062_c0), EC 1.1.1.85
   NAD + 3-Isopropylmalate ⇌ NADH + H+ + 2-isopropyl-3-oxosuccinate  (cytosol)
   Genes: PSESU_RS02180

7. L-Isoleucine:NAD+ oxidoreductase(deaminating) (rxn01573_c0), EC 1.4.1.9
   H2O + NAD + L-Isoleucine ⇌ NADH + NH3 + H+ + 3MOP  (cytosol)
   Genes: PSESU_RS08200

8. (R)-2,3-Dihydroxy-3-methylpentanoate hydro-lyase (rxn03437_c0), EC 4.2.1.9
   2,3-Dihydroxy-3-methylvalerate → H2O + 3MOP  (cytosol)
   Genes: PSESU_RS14580 and PSESU_RS02215

9. (R)-2,3-Dihydroxy-3-methylbutanoate:NADP+ oxidoreductase (isomerizing) (rxn03068_c0), EC 1.1.1.86
   NADP + 2,3-Dihydroxy-isovalerate ⇌ NADPH + H+ + 2-Oxo-3-hydroxyisovalerate  (cytosol)
   Genes: PSESU_RS02210

Genes: PSESU_RS02190, PSESU_RS02210, PSESU_RS02170, PSESU_RS02165, PSESU_RS02180, PSESU_RS08200, PSESU_RS14580, PSESU_RS02215